Ubiquinone and other terpenoid-quinone biosynthesis in Streptococcus agalactiae LMG 15089
Subsystem of AGORA2 Streptococcus agalactiae LMG 15089, a genome-scale metabolic model of Streptococcus agalactiae LMG 15089, version 2.01. It holds 19 reactions and 1 gene.

1. Chorismate pyruvate lyase, EC 4.1.3.40
   chorismate → 4-hydroxybenzoate + Pyruvate  (cytosol)
   MetaNetX MNXR1161

2. Hydroxybenzoate octaprenyltransferase, EC 2.5.1.39
   4-hydroxybenzoate + all-trans-Octaprenyl diphosphate → 3-Octaprenyl-4-hydroxybenzoate + Diphosphate  (cytosol)
   MetaNetX MNXR55621

3. Octaprenyl-hydroxybenzoate decarboxylase, EC 4.1.1.-
   3-Octaprenyl-4-hydroxybenzoate + proton → 2-Octaprenylphenol + Carbon dioxide  (cytosol)
   MetaNetX MNXR3978

4. 2-Octaprenylphenol hydroxylase (anaerobic)
   2-Octaprenylphenol + 2 ATP + 3 Water + Nicotinamide adenine dinucleotide → 2-Octaprenyl-6-hydroxyphenol + 2 ADP + 3 proton + Nicotinamide adenine dinucleotide - reduced + 2 hydrogenphosphate  (cytosol)
   MetaNetX MNXR3981

5. 2-octaprenyl-6-hydroxyphenol methylase, EC 2.1.1.222, 2.1.1.64
   2-Octaprenyl-6-hydroxyphenol + S-Adenosyl-L-methionine → 2-Octaprenyl-6-methoxyphenol + S-Adenosyl-L-homocysteine + proton  (cytosol)
   MetaNetX MNXR3953

6. 2-octaprenyl-6-methoxyphenol hydroxylase (anaerobic), EC 1.14.13.-
   2-Octaprenyl-6-methoxyphenol + 2 ATP + 3 Water + Nicotinamide adenine dinucleotide → 2-Octaprenyl-6-methoxy-1,4-benzoquinol + 2 ADP + 3 proton + Nicotinamide adenine dinucleotide - reduced + 2 hydrogenphosphate  (cytosol)

7. 2-Octaprenyl-6-methoxy-benzoquinol methylase, EC 2.1.1.201
   2-Octaprenyl-6-methoxy-1,4-benzoquinol + S-Adenosyl-L-methionine → 2-Octaprenyl-3-methyl-6-methoxy- 1,4-benzoquinol + S-Adenosyl-L-homocysteine + proton  (cytosol)
   MetaNetX MNXR69584

8. 2-Octaprenyl-3-methyl-6-methoxy-1,4-benzoquinol hydroxylase (anaerobic), EC 1.14.13.-
   2-Octaprenyl-3-methyl-6-methoxy- 1,4-benzoquinol + 2 ATP + 3 Water + Nicotinamide adenine dinucleotide → 2-Octaprenyl-3-methyl-5-hydroxy-6-methoxy-1,4-benzoquinol + 2 ADP + 3 proton + Nicotinamide adenine dinucleotide - reduced + 2 hydrogenphosphate  (cytosol)
   MetaNetX MNXR69587

9. 3-Dimethylubiquinonol 3-methyltransferase, EC 2.1.1.64
   2-Octaprenyl-3-methyl-5-hydroxy-6-methoxy-1,4-benzoquinol + S-Adenosyl-L-methionine → S-Adenosyl-L-homocysteine + proton + Ubiquinol-8  (cytosol)
   MetaNetX MNXR1632

10. S-adenosylmethione:2-demthylmenaquinone methyltransferase (menaquinone 7), reversed, EC 2.1.1.163
   S-Adenosyl-L-homocysteine + proton + Menaquinone 7 → 2-Demethylmenaquinone 7 + S-Adenosyl-L-methionine  (cytosol)
   MetaNetX MNXR81103

11. 1,4-dihydroxy-2-naphthoate polyprenyltransferase, EC 2.5.1.74
   2-Demethylmenaquinone 7 + Carbon dioxide + Nicotinamide adenine dinucleotide - reduced + Diphosphate → 1,4-Dihydroxy-2-naphthoate + all-trans-Heptaprenyl diphosphate + Nicotinamide adenine dinucleotide  (cytosol)
   MetaNetX MNXR79883

12. 1,4-dihydroxy-2-naphthoate octaprenyltransferase (EC 2.5.1.74)
   1,4-Dihydroxy-2-naphthoate + Phytyl diphosphate ⇌ Carbon dioxide + Demethylphylloquinone + proton + Diphosphate  (cytosol)
   Genes: QOR44_RS08485
   MetaNetX MNXR74896

13. 1,4-dihydroxy-2-naphthoate octaprenyltransferase, EC 2.5.1.74
   1,4-Dihydroxy-2-naphthoate + proton + all-trans-Octaprenyl diphosphate → 2-Demethylmenaquinol 8 + Carbon dioxide + Diphosphate  (cytosol)
   Genes: QOR44_RS08485
   MetaNetX MNXR55224

14. S-adenosylmethione:2-demthylmenaquinone methyltransferase (menaquinone 8)
   2-Demethylmenaquinone 8 + S-Adenosyl-L-methionine → S-Adenosyl-L-homocysteine + proton + Menaquinone 8  (cytosol)

15. 2 succinyl 6 hydroxy 2 4 cyclohexadiene 1 carboxylate synthase, EC 4.2.99.20, 2.2.1.9
   2-Oxoglutarate + proton + Isochorismate ⇌ 2-Succinyl-6-hydroxy-2,4-cyclohexadiene-1-carboxylate + Carbon dioxide + Pyruvate  (cytosol)
   MetaNetX MNXR27537

16. O-succinylbenzoate-CoA synthase, EC 4.2.1.-
   2-Succinyl-6-hydroxy-2,4-cyclohexadiene-1-carboxylate → Water + o-Succinylbenzoate  (cytosol)
   MetaNetX MNXR4945

17. o-succinylbenzoate-CoA ligase, EC 6.2.1.26
   ATP + Coenzyme A + o-Succinylbenzoate → AMP + Diphosphate + O-Succinylbenzoyl-CoA  (cytosol)
   MetaNetX MNXR4944

18. naphthoate synthase, EC 4.1.3.36
   O-Succinylbenzoyl-CoA → Coenzyme A + 1,4-Dihydroxy-2-naphthoate  (cytosol)
   MetaNetX MNXR3857

19. isochorismate synthase, EC 5.4.99.6
   chorismate ⇌ Isochorismate  (cytosol)
   MetaNetX MNXR3070